One subsystem of bin_041 (David-Lee86/min-com-choc), a genome-scale metabolic model of an organism or community that the file does not name: 3 reactions and 6 genes.

reaction | equation | compartment | EC | gene rule | PMID
ATP:L-aspartate 4-phosphotransferase | L-aspartate + ATP -> L-aspartyl-4-phosphate + ADP | cytosol | - | (bin_041_contig1187_3591_4082_-) or (bin_041_contig196_3391_3543_-) or (bin_041_contig1187_4076_4567_-) or (bin_041_contig1187_4571_5008_-) | -
L-Aspartate-4-semialdehyde:NADP+ oxidoreductase (phosphorylating) | L-aspartate 4-semialdehyde + phosphate + NADP+ <-> L-aspartyl-4-phosphate + NADPH + H+ | cytosol | - | bin_041_contig1106_2871_3947_+ | -
L-Homoserine:NAD+ oxidoreductase | L-aspartate 4-semialdehyde + NAD(P)H + H+ -> L-homoserine + NAD(P)+ | cytosol | - | bin_041_contig643_2294_2872_- | -

Genes: bin_041_contig1187_3591_4082_-, bin_041_contig196_3391_3543_-, bin_041_contig1187_4076_4567_-, bin_041_contig1187_4571_5008_-, bin_041_contig643_2294_2872_-, bin_041_contig1106_2871_3947_+

Subsystem: L-homoserine biosynthesis